One subsystem of CR_GAPFILLED (AmDeep/Metabolic-Modelling-Project), a genome-scale metabolic model of an organism or community that the file does not name: 15 reactions and 4 genes.
The model file names no subsystems; reactions are grouped by the subsystem or pathway that their identifiers have in BiGG, VMH, KEGG or MetaCyc, so a group may be only a fragment of its pathway.

1. FAD nucleotidohydrolase, EC 3.6.1.18, 3.6.1.9
   H2O + FAD → AMP + FMN + 2 H+  (cytosol)

2. ATP:FMN adenylyltransferase, EC 2.7.7.2
   ATP + FMN ⇌ PPi + FAD  (cytosol)

3. Riboflavin-5-phosphate phosphohydrolase (acid optimum), EC 3.1.3.102, 3.1.3.-, 3.1.3.2
   H2O + FMN ⇌ Phosphate + Riboflavin  (cytosol)

4. ATP:riboflavin 5'-phosphotransferase, EC 2.7.1.26
   ATP + Riboflavin → ADP + FMN + H+  (cytosol)
   Genes: CHLREDRAFT_189830 and CHLREDRAFT_128353

5. FAD nucleotidohydrolase, EC 3.6.1.18, 3.6.1.9
   H2O + FAD → AMP + FMN + 2 H+  (d0)

6. ATP:FMN adenylyltransferase, EC 2.7.7.2
   ATP + FMN ⇌ PPi + FAD  (d0)

7. Riboflavin-5-phosphate phosphohydrolase (acid optimum), EC 3.1.3.102, 3.1.3.-, 3.1.3.2
   H2O + FMN ⇌ Phosphate + Riboflavin  (d0)

8. ATP:riboflavin 5'-phosphotransferase, EC 2.7.1.26
   ATP + Riboflavin → ADP + FMN + H+  (d0)
   Genes: CHLREDRAFT_189830 and CHLREDRAFT_128353

9. GTP 7,8-8,9-dihydrolase (diphosphate-forming)_d0, EC 3.5.4.25
   3 H2O + GTP → PPi + Formate + 3 H+ + 2,5-Diamino-6-(5'-phosphoribosylamino)-4-pyrimidineone  (d0)

10. 2,5-Diamino-6-hydroxy-4-(5-phosphoribosylamino)-pyrimidine 2-aminohydrolase_d0, EC 3.5.4.26
   H2O + H+ + 2,5-Diamino-6-(5'-phosphoribosylamino)-4-pyrimidineone → NH3 + 5-Amino-6--5-phosphoribosylaminouracil  (d0)
   Genes: CHLREDRAFT_205591

11. 5-amino-6-(5-phosphoribitylamino)uracil:NADP+ 1'-oxidoreductase, EC 1.1.1.193
   NADP + 5-Amino-6--5-phosphoribitylaminouracil ⇌ NADPH + H+ + 5-Amino-6--5-phosphoribosylaminouracil  (d0)

12. pyrimidine phosphatase, EC 3.1.3.104, 3.1.3.-
   H2O + 5-Amino-6--5-phosphoribitylaminouracil ⇌ Phosphate + 4--1-D-Ribitylamino-5-aminouracil  (d0)

13. 5-amino-6-(D-ribitylamino)uracil butanedionetransferase_d0, EC 2.5.1.78
   4--1-D-Ribitylamino-5-aminouracil + 3-4-dihydroxy-2-butanone4-phosphate ⇌ 2 H2O + Phosphate + H+ + 6-7-Dimethyl-8--1-D-ribityllumazine  (d0)
   Genes: CHLREDRAFT_186616

14. 6,7-Dimethyl-8-(1-D-ribityl)lumazine:6,7-dimethyl-8-(1-D-ribityl)lumazine 2,3-butanediyltransferase_d0, EC 2.5.1.9
   H+ + 2 6-7-Dimethyl-8--1-D-ribityllumazine → Riboflavin + 4--1-D-Ribitylamino-5-aminouracil  (d0)

15. D-ribulose 5-phosphate formate-lyase (L-3,4-dihydroxybutan-2-one 4-phosphate-forming)_d0, EC 4.1.99.12
   D-Ribulose5-phosphate → Formate + H+ + 3-4-dihydroxy-2-butanone4-phosphate  (d0)

Genes: CHLREDRAFT_189830, CHLREDRAFT_128353, CHLREDRAFT_205591, CHLREDRAFT_186616

Subsystem: Riboflavin metabolism